OGnewestmodelSEPT21 (diCenzo-Lab/011_2023_Soybean_FBA): Reactions with no subsystem (part 2 of 10)
Organism: an organism or community that the file does not name
1450 reactions and 5184 genes.

- Leave_L-DELTA1-PYRROLINE_5-CARBOXYLATE + Leave_NADH + 2 Leave_PROTON → Leave_NAD + Leave_PRO in the compartment p. Leave R PYRROLINECARBREDUCT-RXN-NAD p, encoded by Leave_GN7V-47126 or Leave_GN7V-56268.
- Leave_FORMATE + Leave_NAD → Leave_CARBON-DIOXIDE + Leave_NADH in the compartment p. Leave R 1.2.1.2-RXN p, encoded by Leave_GN7V-41395 or Leave_GN7V-41522 or Leave_GN7V-58060.
- Leave_CHLOROPHYLL-B + Leave_NADH → Leave_CPD-7016 + Leave_NAD in the compartment p. Leave R RXN-7678-NAD p, encoded by Leave_GN7V-45673 or Leave_GN7V-60497 or Leave_GN7V-62505.
- Leave_CPD-7016 + 2 Leave_PROTON + 2 Leave_Reduced-ferredoxins → Leave_CHLOROPHYLL-A + 2 Leave_Oxidized-ferredoxins + Leave_WATER in the compartment p. Leave R RXN-7679 p, encoded by Leave_GN7V-66328 or Leave_GN7V-66789.
- Leave_CHLOROPHYLLIDE-A + Leave_PHYTYL-PYROPHOSPHATE + Leave_PROTON ⇌ Leave_CHLOROPHYLL-A + Leave_PPI in the compartment p. Leave R RXN1F-66 p, encoded by Leave_GN7V-57877 or Leave_GN7V-45463 or Leave_GN7V-44557 or Leave_GN7V-48103.
- 51.02 Leave_4-AMINO-BUTYRATE [cytosol] + 47.1185 Leave_5-OXOPROLINE [cytosol] + 236.604 Leave_ALPHA-D-GALACTOSE [cytosol] + 3.08008 Leave_ATP [cytosol] + 425.763 Leave_BETA-D-FRUCTOSE [cytosol] + 1260.91 Leave_CELLULOSE [cytosol] + 3.69333 Leave_CHLOROPHYLL-A [compartment p] + 1.9835 Leave_CHLOROPHYLL-B [compartment p] + 30.4641 Leave_CIT [cytosol] + 299.402 Leave_CONIFERYL-ALCOHOL [cytosol] + 28.2815 Leave_COUMARYL-ALCOHOL [cytosol] + 308.719 Leave_CPD-12513 [cytosol] + 22.6446 Leave_CPD-13118 [cytosol] + 3.08008 Leave_CTP [cytosol] + 68.9428 Leave_CYS [cytosol] + 56.2047 Leave_Charged-ALA-tRNAs [cytosol] + 1.42096 Leave_Charged-ASN-tRNAs [cytosol] + 47.4732 Leave_Charged-ASP-tRNAs [cytosol] + 3.72157 Leave_Charged-CYS-tRNAs [cytosol] + 338.039 Leave_Charged-GLN-tRNAs [cytosol] + 41.4302 Leave_Charged-GLT-tRNAs [cytosol] + 56.5628 Leave_Charged-GLY-tRNAs [cytosol] + 27.4 Leave_Charged-ILE-tRNAs [cytosol] + 42.7414 Leave_Charged-LEU-tRNAs [cytosol] + 218.859 Leave_Charged-LYS-tRNAs [cytosol] + 16.3076 Leave_Charged-MET-tRNAs [cytosol] + 27.8861 Leave_Charged-PHE-tRNAs [cytosol] + 39.0981 Leave_Charged-PRO-tRNAs [cytosol] + 40.6113 Leave_Charged-SER-tRNAs [cytosol] + 41.3695 Leave_Charged-THR-tRNAs [cytosol] + 0.269929 Leave_Charged-TRP-tRNAs [cytosol] + 27.7579 Leave_Charged-TYR-tRNAs [cytosol] + 38.8247 Leave_Charged-VAL-tRNAs [cytosol] + 7.67867 Leave_DATP [cytosol] + 4.70628 Leave_DCTP [cytosol] + 4.70628 Leave_DGTP [cytosol] + 142.241 Leave_FUM [cytosol] + 81.6171 Leave_GDP-L-GALACTOSE [cytosol] + 71.1853 Leave_GDP-MANNOSE [cytosol] + 40.7659 Leave_GLC [cytosol] + 87.4952 Leave_GLT [cytosol] + 11.4583 Leave_GLY [cytosol] + 3.08008 Leave_GTP [cytosol] + 8.02366 Leave_ILE [cytosol] + 123.136 Leave_L-ALPHA-ALANINE [cytosol] + 63.2835 Leave_L-ASPARTATE [cytosol] + 36.76 Leave_LEU [cytosol] + 38.6362 Leave_LINOLEIC_ACID [cytosol] + 3.45787 Leave_LYS [cytosol] + 70.4515 Leave_MAL [cytosol] + 11.2887 Leave_MET [cytosol] + 27.602 Leave_MYO-INOSITOL [cytosol] + 55.4976 Leave_OLEATE-CPD [cytosol] + 29.7015 Leave_PALMITATE [cytosol] + 7.00907 Leave_PHE [cytosol] + 14.68 Leave_PRO [cytosol] + 20.3671 Leave_PUTRESCINE [cytosol] + 105.998 Leave_RIBOSE-5P [cytosol] + 46.1656 Leave_SER [cytosol] + 38.8274 Leave_SINAPYL-ALCOHOL [cytosol] + 69.3828 Leave_STARCH [compartment p] + 50.4347 Leave_STEARIC_ACID [cytosol] + 3.95329 Leave_SUCROSE [cytosol] + 6.47827 Leave_SUC [cytosol] + 42.0783 Leave_THR [cytosol] + 7.67867 Leave_TTP [cytosol] + 30.9939 Leave_TYR [cytosol] + 852.293 Leave_UDP-D-XYLOSE [cytosol] + 23.1869 Leave_UDP-GLUCOSE [cytosol] + 44.2432 Leave_UDP-L-RHAMNOSE [cytosol] + 3.08008 Leave_UTP [cytosol] + 10.1292 Leave_VAL [cytosol] + 2506.96 Leave_WATER [cytosol] → 56.2047 Leave_ALA-tRNAs [cytosol] + 1.42096 Leave_ASN-tRNAs [cytosol] + 47.4732 Leave_ASP-tRNAs [cytosol] + Leave_BiomassShoot [cytosol] + 3.72157 Leave_CYS-tRNAs [cytosol] + 152.802 Leave_GDP [cytosol] + 338.039 Leave_GLN-tRNAs [cytosol] + 41.4302 Leave_GLT-tRNAs [cytosol] + 56.5628 Leave_GLY-tRNAs [cytosol] + 27.4 Leave_ILE-tRNAs [cytosol] + 42.7414 Leave_LEU-tRNAs [cytosol] + 218.859 Leave_LYS-tRNAs [cytosol] + 16.3076 Leave_MET-tRNAs [cytosol] + 27.8861 Leave_PHE-tRNAs [cytosol] + 37.0902 Leave_PPI [cytosol] + 39.0981 Leave_PRO-tRNAs [cytosol] + 539.077 Leave_PROTON [cytosol] + 40.6113 Leave_SER-tRNAs [cytosol] + 41.3695 Leave_THR-tRNAs [cytosol] + 0.269929 Leave_TRP-tRNAs [cytosol] + 27.7579 Leave_TYR-tRNAs [cytosol] + 919.723 Leave_UDP [cytosol] + 38.8247 Leave_VAL-tRNAs [cytosol]. Leave R BiomassShoot, no gene assigned.
- Leave_ALA-tRNAs + Leave_ATP + Leave_L-ALPHA-ALANINE + Leave_PROTON → Leave_AMP + Leave_Charged-ALA-tRNAs + Leave_PPI in the cytosol. Leave R ALANINE--TRNA-LIGASE-RXN c, encoded by Leave_GN7V-65542 or Leave_GN7V-67035 or Leave_GN7V-47511 or Leave_GN7V-52801 or Leave_GN7V-56866 or Leave_GN7V-64169.
- Leave_AMP + Leave_ATP → 2 Leave_ADP in the cytosol. Leave R ADENYL-KIN-RXN c, encoded by Leave_GN7V-66511 or Leave_GN7V-42186 or Leave_GN7V-42576 or Leave_GN7V-43034 or Leave_GN7V-43101 or Leave_GN7V-43222 or Leave_GN7V-45076 or Leave_GN7V-46322 or Leave_GN7V-46627 or Leave_GN7V-47378 or Leave_GN7V-47649 or Leave_GN7V-47889 or Leave_GN7V-56104 or Leave_GN7V-58443 or Leave_GN7V-58456 or Leave_GN7V-60018 or Leave_GN7V-62314 or Leave_GN7V-63430 or Leave_GN7V-63706 or Leave_GN7V-64152.
- Leave_DADP + Leave_Ox-Thioredoxin + Leave_WATER ⇌ Leave_ADP + Leave_Red-Thioredoxin in the cytosol. Leave R ADPREDUCT-RXN c, no gene assigned.
- Leave_ATP + Leave_CDP ⇌ Leave_ADP + Leave_CTP in the cytosol. Leave R CDPKIN-RXN c, encoded by Leave_GN7V-52215 or Leave_GN7V-45814 or Leave_GN7V-63860 or Leave_GN7V-56959.
- Leave_ATP + Leave_CMP ⇌ Leave_ADP + Leave_CDP in the cytosol. Leave R CMPKI-RXN c, encoded by Leave_GN7V-54701 or Leave_GN7V-57850.
- Leave_ATP + Leave_DADP ⇌ Leave_ADP + Leave_DATP in the cytosol. Leave R DADPKIN-RXN c, encoded by Leave_GN7V-45814 or Leave_GN7V-63860.
- Leave_ATP + Leave_DCDP ⇌ Leave_ADP + Leave_DCTP in the cytosol. Leave R DCDPKIN-RXN c, encoded by Leave_GN7V-45814 or Leave_GN7V-63860.
- Leave_ATP + Leave_DGDP ⇌ Leave_ADP + Leave_DGTP in the cytosol. Leave R DGDPKIN-RXN c, encoded by Leave_GN7V-45814 or Leave_GN7V-63860.
- Leave_ATP + Leave_TDP ⇌ Leave_ADP + Leave_TTP in the cytosol. Leave R DTDPKIN-RXN c, encoded by Leave_GN7V-45814 or Leave_GN7V-63860.
- Leave_ATP + Leave_TMP ⇌ Leave_ADP + Leave_TDP in the cytosol. Leave R DTMPKI-RXN c, encoded by Leave_GN7V-55791.
- Leave_ATP + Leave_GDP ⇌ Leave_ADP + Leave_GTP in the cytosol. Leave R GDPKIN-RXN c, encoded by Leave_GN7V-52215 or Leave_GN7V-56959.
- Leave_ADP + Leave_PHOSPHO-ENOL-PYRUVATE + Leave_PROTON → Leave_ATP + Leave_PYRUVATE in the cytosol. Leave R PEPDEPHOS-RXN c, encoded by Leave_GN7V-61371 or Leave_GN7V-45782 or Leave_GN7V-57101 or Leave_GN7V-60279 or Leave_GN7V-62821 or Leave_GN7V-56812 or Leave_GN7V-44387 or Leave_GN7V-55915 or Leave_GN7V-61721 or Leave_GN7V-49766 or Leave_GN7V-59270 or Leave_GN7V-43480 or Leave_GN7V-49119 or Leave_GN7V-61073 or Leave_GN7V-53913 or Leave_GN7V-48333 or Leave_GN7V-42312 or Leave_GN7V-60240 or Leave_GN7V-54240 or Leave_GN7V-53932 or Leave_GN7V-44234 or Leave_GN7V-47703 or Leave_GN7V-59698 or Leave_GN7V-47290 or Leave_GN7V-62456 or Leave_GN7V-41536 or Leave_GN7V-53109 or Leave_GN7V-52693 or Leave_GN7V-46462 or Leave_GN7V-66392 or Leave_GN7V-66640.
- Leave_ATP + Leave_NICOTINAMIDE_NUCLEOTIDE + Leave_PROTON → Leave_NAD + Leave_PPI in the cytosol. Leave R 2.7.7.1-RXN c, encoded by Leave_GN7V-67005 or Leave_GN7V-41394 or Leave_GN7V-46041 or Leave_GN7V-51385 or Leave_GN7V-56116.
- Leave_MANNITOL + Leave_NAD → Leave_CPD-15373 + Leave_NADH + Leave_PROTON in the cytosol. Leave R 1.1.1.255-RXN c, no gene assigned.
- Leave_CPD-15373 ⇌ Leave_D-mannopyranose in the cytosol. Leave R RXN-14500 c, no gene assigned.
- Leave_ATP + Leave_D-mannopyranose → Leave_ADP + Leave_MANNOSE-6P + Leave_PROTON in the cytosol. Leave R MANNKIN-RXN c, encoded by Leave_GN7V-43253 or Leave_GN7V-57088 or Leave_GN7V-49822 or Leave_GN7V-41644.
- Leave_ATP + Leave_G3P ⇌ Leave_ADP + Leave_DPG in the cytosol. Leave R PHOSGLYPHOS-RXN c, encoded by Leave_GN7V-41144 or Leave_GN7V-48188 or Leave_GN7V-48876 or Leave_GN7V-51855 or Leave_GN7V-54103 or Leave_GN7V-62886.
- Leave_ADP + Leave_WATER → Leave_AMP + Leave_PROTON + Leave_Pi in the cytosol. Leave R RXN-10862 c, encoded by Leave_GN7V-45860 or Leave_GN7V-61299 or Leave_GN7V-61016 or Leave_GN7V-63180 or Leave_GN7V-52817 or Leave_GN7V-43746 or Leave_GN7V-52917.
- Leave_AMP + Leave_PROTON + Leave_WATER → Leave_AMMONIUM + Leave_IMP in the cytosol. Leave R AMP-DEAMINASE-RXN c, encoded by Leave_GN7V-42770 or Leave_GN7V-43779 or Leave_GN7V-50643 or Leave_GN7V-56224 or Leave_GN7V-56329 or Leave_GN7V-59325 or Leave_GN7V-60614.
- Leave_ALLANTOATE + 2 Leave_PROTON + Leave_WATER ⇌ Leave_AMMONIUM + Leave_CARBON-DIOXIDE + Leave_CPD0-2298 in the cytosol. Leave R ALLANTOATE-DEIMINASE-RXN c, encoded by Leave_GN7V-46847 or Leave_GN7V-54054.
- Leave_AMMONIUM + Leave_ATP + Leave_L-ASPARTATE → Leave_AMP + Leave_ASN + Leave_PPI + Leave_PROTON in the cytosol. Leave R ASNSYNA-RXN c, encoded by Leave_GN7V-64627 or Leave_GN7V-65032 or Leave_GN7V-45656 or Leave_GN7V-47939 or Leave_GN7V-52289 or Leave_GN7V-53237 or Leave_GN7V-56809 or Leave_GN7V-60301 or Leave_GN7V-62859.
- Leave_AMP + Leave_Ox-Thioredoxin + 2 Leave_PROTON + Leave_SO3 → Leave_APS + Leave_Red-Thioredoxin in the cytosol. Leave R RXN-12019 c, encoded by Leave_GN7V-57753 or Leave_GN7V-57103 or Leave_GN7V-53124.
- Leave_APS + Leave_WATER → Leave_AMP + 2 Leave_PROTON + Leave_SULFATE in the cytosol. Leave R ADENYLYLSULFATASE-RXN c, encoded by Leave_GN7V-45291 or Leave_GN7V-55529 or Leave_GN7V-53442 or Leave_GN7V-57683 or Leave_GN7V-40966 or Leave_GN7V-65003 or Leave_GN7V-65943 or Leave_GN7V-66061 or Leave_GN7V-66113 or Leave_GN7V-66553 or Leave_GN7V-66750.
- Leave_GDP-4-DEHYDRO-6-DEOXY-D-MANNOSE + Leave_NADPH + Leave_PROTON → Leave_CPD-13118 + Leave_NADP in the cytosol. Leave R 1.1.1.271-RXN c, encoded by Leave_GN7V-59843 or Leave_GN7V-61539.
- Leave_GAP + Leave_NADP + Leave_WATER → Leave_G3P + Leave_NADPH + 2 Leave_PROTON in the cytosol. Leave R 1.2.1.9-RXN c, encoded by Leave_GN7V-40845 or Leave_GN7V-59457 or Leave_GN7V-59982.
- Leave_G3P + Leave_WATER → Leave_GLYCERATE + Leave_Pi in the cytosol. Leave R 3-PHOSPHOGLYCERATE-PHOSPHATASE-RXN c, encoded by Leave_GN7V-42958.
- Leave_FRUCTOSE-6P + Leave_PPI ⇌ Leave_FRUCTOSE-16-DIPHOSPHATE + Leave_PROTON + Leave_Pi in the cytosol. Leave R 2.7.1.90-RXN c, encoded by Leave_GN7V-41729 or Leave_GN7V-42592 or Leave_GN7V-43959 or Leave_GN7V-44369 or Leave_GN7V-51164 or Leave_GN7V-52282 or Leave_GN7V-52417 or Leave_GN7V-52437 or Leave_GN7V-54647 or Leave_GN7V-55758 or Leave_GN7V-55937 or Leave_GN7V-63268.
- Leave_FRUCTOSE-16-DIPHOSPHATE ⇌ Leave_DIHYDROXY-ACETONE-PHOSPHATE + Leave_GAP in the cytosol. Leave R F16ALDOLASE-RXN c, encoded by Leave_GN7V-64230 or Leave_GN7V-58287 or Leave_GN7V-51992 or Leave_GN7V-61737 or Leave_GN7V-51502 or Leave_GN7V-56214 or Leave_GN7V-58257 or Leave_GN7V-50120 or Leave_GN7V-55582 or Leave_GN7V-48939 or Leave_GN7V-48629 or Leave_GN7V-52776 or Leave_GN7V-44396 or Leave_GN7V-52823 or Leave_GN7V-40724.
- Leave_GAP ⇌ Leave_DIHYDROXY-ACETONE-PHOSPHATE in the cytosol. Leave R TRIOSEPISOMERIZATION-RXN c, encoded by Leave_GN7V-41195 or Leave_GN7V-43566 or Leave_GN7V-43698 or Leave_GN7V-44268 or Leave_GN7V-44948 or Leave_GN7V-49009.
- Leave_GAP + Leave_NAD + Leave_Pi ⇌ Leave_DPG + Leave_NADH + Leave_PROTON in the cytosol. Leave R GAPOXNPHOSPHN-RXN c, encoded by Leave_GN7V-46171 or Leave_GN7V-44444 or Leave_GN7V-54075 or Leave_GN7V-57445 or Leave_GN7V-53553 or Leave_GN7V-66521 or Leave_GN7V-45370 or Leave_GN7V-47655 or Leave_GN7V-49632 or Leave_GN7V-51082 or Leave_GN7V-51273 or Leave_GN7V-56340 or Leave_GN7V-58526 or Leave_GN7V-58711 or Leave_GN7V-59014 or Leave_GN7V-60975.
- Leave_METHYLENE-THF + Leave_NADH + Leave_PROTON → Leave_5-METHYL-THF + Leave_NAD in the cytosol. Leave R 1.5.1.20-RXN c, encoded by Leave_GN7V-52161 or Leave_GN7V-63761.
- Leave_NAD + Leave_SACCHAROPINE + Leave_WATER → Leave_ALLYSINE + Leave_GLT + Leave_NADH + Leave_PROTON in the cytosol. Leave R 1.5.1.9-RXN c, encoded by Leave_GN7V-48641 or Leave_GN7V-59155.
- Leave_ALLYSINE + Leave_NAD + Leave_WATER → Leave_CPD-468 + Leave_NADH + 2 Leave_PROTON in the cytosol. Leave R ALLYSINE-DEHYDROG-RXN c, no gene assigned.
- Leave_2-KETOGLUTARATE + Leave_CPD-468 → Leave_2K-ADIPATE + Leave_GLT in the cytosol. Leave R 2-AMINOADIPATE-AMINOTRANSFERASE-RXN c, no gene assigned.
- Leave_2-KETOGLUTARATE + Leave_L-ALPHA-ALANINE ⇌ Leave_GLT + Leave_PYRUVATE in the cytosol. Leave R ALANINE-AMINOTRANSFERASE-RXN c, encoded by Leave_GN7V-46060 or Leave_GN7V-51425 or Leave_GN7V-59124 or Leave_GN7V-53081 or Leave_GN7V-64082 or Leave_GN7V-42853.
- Leave_2-KETOGLUTARATE + Leave_L-ASPARTATE ⇌ Leave_GLT + Leave_OXALACETIC_ACID in the cytosol. Leave R ASPAMINOTRANS-RXN c, encoded by Leave_GN7V-55492 or Leave_GN7V-63780 or Leave_GN7V-48344 or Leave_GN7V-50509 or Leave_GN7V-62172 or Leave_GN7V-48800 or Leave_GN7V-43846 or Leave_GN7V-49869 or Leave_GN7V-49377 or Leave_GN7V-47897 or Leave_GN7V-47759 or Leave_GN7V-47635 or Leave_GN7V-61625 or Leave_GN7V-50050 or Leave_GN7V-42854 or Leave_GN7V-64674.
- Leave_2-KETOGLUTARATE + Leave_VAL ⇌ Leave_2-KETO-ISOVALERATE + Leave_GLT in the cytosol. Leave R BRANCHED-CHAINAMINOTRANSFERVAL-RXN c, encoded by Leave_GN7V-55135 or Leave_GN7V-61045.
- Leave_2-KETO-ISOVALERATE + Leave_METHYLENE-THF + Leave_WATER → Leave_2-DEHYDROPANTOATE + Leave_THF in the cytosol. Leave R 3-CH3-2-OXOBUTANOATE-OH-CH3-XFER-RXN c, encoded by Leave_GN7V-53644 or Leave_GN7V-55909 or Leave_GN7V-56312.
- Leave_2-DEHYDROPANTOATE + Leave_NADPH + Leave_PROTON → Leave_L-PANTOATE + Leave_NADP in the cytosol. Leave R 2-DEHYDROPANTOATE-REDUCT-RXN c, no gene assigned.
- Leave_ATP + Leave_B-ALANINE + Leave_L-PANTOATE → Leave_AMP + Leave_PANTOTHENATE + Leave_PPI + Leave_PROTON in the cytosol. Leave R PANTOATE-BETA-ALANINE-LIG-RXN c, encoded by Leave_GN7V-42423 or Leave_GN7V-49893.
- Leave_ATP + Leave_PANTOTHENATE → Leave_4-P-PANTOTHENATE + Leave_ADP + Leave_PROTON in the cytosol. Leave R PANTOTHENATE-KIN-RXN c, encoded by Leave_GN7V-45423 or Leave_GN7V-46648 or Leave_GN7V-48213 or Leave_GN7V-48430 or Leave_GN7V-48786 or Leave_GN7V-50285 or Leave_GN7V-50961 or Leave_GN7V-58808 or Leave_GN7V-59196.
- Leave_4-P-PANTOTHENATE + Leave_CTP + Leave_CYS → Leave_CMP + Leave_PPI + Leave_PROTON + Leave_R-4-PHOSPHOPANTOTHENOYL-L-CYSTEINE in the cytosol. Leave R P-PANTOCYSLIG-RXN c, encoded by Leave_GN7V-48857 or Leave_GN7V-62868.
- Leave_GLC-1-P + Leave_PROTON + Leave_UTP ⇌ Leave_CPD-12575 + Leave_PPI in the cytosol. Leave R GLUC1PURIDYLTRANS-RXN c, encoded by Leave_GN7V-64723 or Leave_GN7V-65436 or Leave_GN7V-65589 or Leave_GN7V-65596 or Leave_GN7V-66439 or Leave_GN7V-40817 or Leave_GN7V-45228 or Leave_GN7V-45456 or Leave_GN7V-47282 or Leave_GN7V-49374 or Leave_GN7V-50179 or Leave_GN7V-58655 or Leave_GN7V-58921 or Leave_GN7V-61156.
- Leave_CPD-12575 + Leave_GALACTOSE-1P → Leave_CPD-14553 + Leave_GLC-1-P in the cytosol. Leave R GALACTURIDYLYLTRANS-RXN c, no gene assigned.
- Leave_CPD-14553 + Leave_MYO-INOSITOL → Leave_CPD-458 + Leave_PROTON + Leave_UDP in the cytosol. Leave R 2.4.1.123-RXN c, encoded by Leave_GN7V-41491 or Leave_GN7V-54639 or Leave_GN7V-56099 or Leave_GN7V-57058 or Leave_GN7V-58483 or Leave_GN7V-62267 or Leave_G-9692.
- Leave_CPD-458 + Leave_SUCROSE → Leave_CPD-1099 + Leave_MYO-INOSITOL in the cytosol. Leave R 2.4.1.82-RXN c, encoded by Leave_GN7V-44713 or Leave_GN7V-56735 or Leave_GN7V-58657 or Leave_GN7V-54089 or Leave_GN7V-56545 or Leave_GN7V-55550 or Leave_GN7V-48268 or Leave_GN7V-53410 or Leave_GN7V-48532 or Leave_GN7V-53469 or Leave_GN7V-52423 or Leave_GN7V-60720 or Leave_GN7V-58740.
- 2 Leave_CPD-1099 → Leave_CPD-170 + Leave_SUCROSE in the cytosol. Leave R RXN-8287 c, encoded by Leave_GN7V-57784 or Leave_GN7V-55092 or Leave_GN7V-53731 or Leave_GN7V-42003.
- 2 Leave_CPD-170 → Leave_CPD-1099 + Leave_CPD-8065 in the cytosol. Leave R RXN-8286 c, encoded by Leave_GN7V-57784 or Leave_GN7V-55092 or Leave_GN7V-53731 or Leave_GN7V-42003.
- Leave_CPD-8065 + Leave_WATER → Leave_ALPHA-D-GALACTOSE + Leave_CPD-170 in the cytosol. Leave R Verbascose-Degradation c, no gene assigned.
- Leave_ALPHA-D-GALACTOSE + Leave_ATP → Leave_ADP + Leave_GALACTOSE-1P + Leave_PROTON in the cytosol. Leave R GALACTOKIN-RXN c, encoded by Leave_GN7V-56430 or Leave_GN7V-58281 or Leave_GN7V-58897.
- Leave_ATP + Leave_DCMP ⇌ Leave_ADP + Leave_DCDP in the cytosol. Leave R RXN-7913 c, encoded by Leave_GN7V-54701 or Leave_GN7V-57850.
- Leave_CPD-14553 + Leave_PPI ⇌ Leave_GALACTOSE-1P + 3 Leave_PROTON + Leave_UTP in the cytosol. Leave R MNXR144933, no gene assigned.
- Leave_3-HYDROXY-3-METHYL-GLUTARYL-COA + 2 Leave_NADPH + 2 Leave_PROTON → Leave_CO-A + Leave_MEVALONATE + 2 Leave_NADP in the cytosol. Leave R 1.1.1.34-RXN c, encoded by Leave_GN7V-40990 or Leave_GN7V-42086 or Leave_GN7V-42849 or Leave_GN7V-46487 or Leave_GN7V-48396 or Leave_GN7V-55421 or Leave_GN7V-56510 or Leave_GN7V-57328.
- Leave_ATP + Leave_CO-A + Leave_COUMARATE → Leave_AMP + Leave_P-COUMAROYL-COA + Leave_PPI in the cytosol. Leave R 4-COUMARATE--COA-LIGASE-RXN c, encoded by Leave_GN7V-64294 or Leave_GN7V-64041 or Leave_GN7V-55874 or Leave_GN7V-56289 or Leave_GN7V-44532 or Leave_GN7V-62463 or Leave_GN7V-42736 or Leave_GN7V-47330 or Leave_GN7V-44586 or Leave_GN7V-54983 or Leave_GN7V-47573 or Leave_GN7V-46125 or Leave_GN7V-52216 or Leave_GN7V-50622 or Leave_GN7V-55463 or Leave_GN7V-50616 or Leave_GN7V-50615 or Leave_GN7V-62128 or Leave_GN7V-42917 or Leave_GN7V-42246 or Leave_GN7V-41835 or Leave_GN7V-53578 or Leave_GN7V-53269 or Leave_GN7V-59036 or Leave_GN7V-54556 or Leave_GN7V-64859.
- Leave_P-COUMAROYL-COA + Leave_SHIKIMATE → Leave_CO-A + Leave_CPD-412 in the cytosol. Leave R 2.3.1.133-RXN c, encoded by Leave_GN7V-58092 or Leave_GN7V-57698 or Leave_GN7V-55372 or Leave_GN7V-50370 or Leave_GN7V-43990 or Leave_GN7V-64351 or Leave_GN7V-61876 or Leave_GN7V-49808 or Leave_GN7V-56075 or Leave_GN7V-55278 or Leave_GN7V-60590 or Leave_GN7V-42848 or Leave_GN7V-44519 or Leave_GN7V-53575 or Leave_GN7V-41728 or Leave_GN7V-41140 or Leave_GN7V-52180 or Leave_GN7V-63044 or Leave_GN7V-44942 or Leave_GN7V-56656 or Leave_GN7V-52217 or Leave_GN7V-44461 or Leave_GN7V-56294 or Leave_GN7V-43907 or Leave_GN7V-55858 or Leave_GN7V-49708 or Leave_GN7V-43366 or Leave_GN7V-42892 or Leave_GN7V-54892 or Leave_GN7V-63725 or Leave_GN7V-41725 or Leave_GN7V-47742 or Leave_GN7V-59236 or Leave_GN7V-61678 or Leave_GN7V-40812 or Leave_GN7V-40809 or Leave_GN7V-52789 or Leave_GN7V-52687 or Leave_GN7V-52645 or Leave_GN7V-64695 or Leave_GN7V-65136 or Leave_GN7V-65910.
- Leave_ATP + Leave_CO-A + Leave_FERULIC-ACID → Leave_AMP + Leave_FERULOYL-COA + Leave_PPI in the cytosol. Leave R 6.2.1.34-RXN c, encoded by Leave_GN7V-64294 or Leave_GN7V-64041 or Leave_GN7V-55874 or Leave_GN7V-56289 or Leave_GN7V-44532 or Leave_GN7V-62463 or Leave_GN7V-42736 or Leave_GN7V-47330.
- Leave_FERULOYL-COA + Leave_NADPH + Leave_PROTON → Leave_CO-A + Leave_CONIFERYL-ALDEHYDE + Leave_NADP in the cytosol. Leave R RXN-1106 c, encoded by Leave_GN7V-64188.
- 2 Leave_ACETYL-COA ⇌ Leave_ACETOACETYL-COA + Leave_CO-A in the cytosol. Leave R ACETYL-COA-ACETYLTRANSFER-RXN c, encoded by Leave_GN7V-51440 or Leave_GN7V-48250 or Leave_GN7V-47291 or Leave_GN7V-40728.
- Leave_ACETOACETYL-COA + Leave_ACETYL-COA + Leave_WATER → Leave_3-HYDROXY-3-METHYL-GLUTARYL-COA + Leave_CO-A + Leave_PROTON in the cytosol. Leave R HYDROXYMETHYLGLUTARYL-COA-SYNTHASE-RXN c, encoded by Leave_GN7V-65369 or Leave_GN7V-40939 or Leave_GN7V-46547 or Leave_GN7V-52676 or Leave_GN7V-54948 or Leave_GN7V-55225 or Leave_GN7V-55817.
- Leave_3-HYDROXY-3-METHYL-GLUTARYL-COA → Leave_3-KETOBUTYRATE + Leave_ACETYL-COA in the cytosol. Leave R HYDROXYMETHYLGLUTARYL-COA-LYASE-RXN c, encoded by Leave_GN7V-45265 or Leave_GN7V-53645 or Leave_GN7V-56523 or Leave_GN7V-61095 or Leave_GN7V-62477.
- Leave_ACETYL-COA + Leave_ATP + Leave_HCO3 → Leave_ADP + Leave_MALONYL-COA + Leave_PROTON + Leave_Pi in the cytosol. Leave R ACETYL-COA-CARBOXYLTRANSFER-RXN c, encoded by Leave_GN7V-45360 or Leave_GN7V-61331 or Leave_GN7V-48703 or Leave_GN7V-53174 or Leave_GN7V-42384 or Leave_GN7V-64177 or Leave_GN7V-63156 or Leave_GN7V-44892 or Leave_GN7V-62788 or Leave_GN7V-42756 or Leave_GN7V-54808 or Leave_GN7V-41209 or Leave_GN7V-58839 or Leave_GN7V-46696 or Leave_GN7V-64824 or Leave_GN7V-65108 or Leave_GN7V-66203 or Leave_GN7V-66686 or Leave_GN7V-66858 or Leave_GN7V-66982.
- Leave_MALONYL-COA + 2 Leave_NADPH + 3 Leave_PROTON + Leave_STEAROYL-COA → Leave_CARBON-DIOXIDE + Leave_CO-A + Leave_CPD-9965 + 2 Leave_NADP + Leave_WATER in the cytosol. Leave R ICOSANOYL-COA-SYNTHASE-RXN-NADP c, encoded by Leave_GN7V-52410 or Leave_GN7V-64364 or Leave_GN7V-62654 or Leave_GN7V-47295 or Leave_GN7V-63250 or Leave_GN7V-62192 or Leave_GN7V-44162 or Leave_GN7V-48266 or Leave_GN7V-54198 or Leave_GN7V-54131 or Leave_GN7V-40991 or Leave_GN7V-52669 or Leave_GN7V-43123 or Leave_GN7V-52953 or Leave_GN7V-58706.
- Leave_NADP + Leave_THREO-DS-ISO-CITRATE ⇌ Leave_2-KETOGLUTARATE + Leave_CARBON-DIOXIDE + Leave_NADPH in the cytosol. Leave R ISOCITDEH-RXN c, encoded by Leave_GN7V-41191 or Leave_GN7V-41964 or Leave_GN7V-49349 or Leave_GN7V-50896 or Leave_GN7V-54368 or Leave_GN7V-59138.
- Leave_2-KETOGLUTARATE + Leave_LYS + Leave_NADPH + Leave_PROTON → Leave_NADP + Leave_SACCHAROPINE + Leave_WATER in the cytosol. Leave R 1.5.1.8-RXN c, encoded by Leave_GN7V-48641 or Leave_GN7V-59155.
- Leave_NADP + Leave_PROTON + 2 Leave_Reduced-ferredoxins → Leave_NADPH + 2 Leave_Oxidized-ferredoxins in the cytosol. Leave R FLAVONADPREDUCT-RXN c, encoded by Leave_GN7V-42256 or Leave_GN7V-51716 or Leave_GN7V-52078.
- Leave_4-COUMAROYLQUINATE + Leave_NADPH + Leave_OXYGEN-MOLECULE + Leave_PROTON → Leave_CAFFEOYLQUINATE + Leave_NADP + Leave_WATER in the cytosol. Leave R 1.14.13.36-RXN c, encoded by Leave_GN7V-41511.
- Leave_CAFFEOYLQUINATE + Leave_CO-A → Leave_CAFFEOYL-COA + Leave_QUINATE in the cytosol. Leave R RXN-2622 c, encoded by Leave_GN7V-64351 or Leave_GN7V-53575 or Leave_GN7V-64695 or Leave_GN7V-65366 or Leave_GN7V-65445 or Leave_GN7V-65910.
- Leave_CAFFEOYL-COA + Leave_S-ADENOSYLMETHIONINE → Leave_ADENOSYL-HOMO-CYS + Leave_FERULOYL-COA + Leave_PROTON in the cytosol. Leave R CAFFEOYL-COA-O-METHYLTRANSFERASE-RXN c, encoded by Leave_GN7V-62489 or Leave_GN7V-66006 or Leave_GN7V-43417 or Leave_GN7V-44088 or Leave_GN7V-49716 or Leave_GN7V-55094 or Leave_GN7V-55471 or Leave_GN7V-56146 or Leave_GN7V-56670 or Leave_GN7V-58831 or Leave_GN7V-60969 or Leave_GN7V-61761 or Leave_GN7V-62361 or Leave_GN7V-63765.
- Leave_ADENOSYL-HOMO-CYS + Leave_WATER → Leave_ADENOSINE + Leave_HOMO-CYS in the cytosol. Leave R ADENOSYLHOMOCYSTEINASE-RXN c, encoded by Leave_GN7V-42379 or Leave_GN7V-46403 or Leave_GN7V-58820 or Leave_GN7V-62324.
- Leave_ADENOSINE + Leave_ATP → Leave_ADP + Leave_AMP + Leave_PROTON in the cytosol. Leave R ADENOSINE-KINASE-RXN c, encoded by Leave_GN7V-66442 or Leave_GN7V-49849 or Leave_GN7V-51287 or Leave_GN7V-51617 or Leave_GN7V-52350 or Leave_GN7V-53943.
- Leave_GTP + Leave_MANNOSE-1P + Leave_PROTON → Leave_GDP-MANNOSE + Leave_PPI in the cytosol. Leave R 2.7.7.13-RXN c, encoded by Leave_GN7V-42597 or Leave_GN7V-46438 or Leave_GN7V-47333 or Leave_GN7V-51872 or Leave_GN7V-54288 or Leave_GN7V-60421 or Leave_GN7V-60462 or Leave_GN7V-63757 or Leave_GN7V-64368.
- Leave_GDP-MANNOSE → Leave_GDP-4-DEHYDRO-6-DEOXY-D-MANNOSE + Leave_WATER in the cytosol. Leave R GDPMANDEHYDRA-RXN c, encoded by Leave_GN7V-42885 or Leave_GN7V-49966.
- Leave_2-PG ⇌ Leave_PHOSPHO-ENOL-PYRUVATE + Leave_WATER in the cytosol. Leave R 2PGADEHYDRAT-RXN c, encoded by Leave_GN7V-67025 or Leave_GN7V-44854 or Leave_GN7V-46590 or Leave_GN7V-47221 or Leave_GN7V-49356 or Leave_GN7V-49637 or Leave_GN7V-50400 or Leave_GN7V-51954 or Leave_GN7V-52425 or Leave_GN7V-54890 or Leave_GN7V-55581 or Leave_GN7V-62851 or Leave_GN7V-64362.
- Leave_HCO3 + Leave_PHOSPHO-ENOL-PYRUVATE → Leave_OXALACETIC_ACID + Leave_Pi in the cytosol. Leave R PEPCARBOX-RXN c, encoded by Leave_GN7V-40511 or Leave_GN7V-42875 or Leave_GN7V-42956 or Leave_GN7V-42981 or Leave_GN7V-44774 or Leave_GN7V-46591 or Leave_GN7V-48672 or Leave_GN7V-49116 or Leave_GN7V-53580 or Leave_GN7V-54362 or Leave_GN7V-55737 or Leave_GN7V-57825 or Leave_GN7V-60296 or Leave_GN7V-60392 or Leave_GN7V-61034 or Leave_GN7V-63575.
- Leave_GTP + Leave_OXALACETIC_ACID → Leave_CARBON-DIOXIDE + Leave_GDP + Leave_PHOSPHO-ENOL-PYRUVATE in the cytosol. Leave R 4.1.1.32-RXN c, encoded by Leave_GN7V-63099 or Leave_GN7V-44934 or Leave_GN7V-44890 or Leave_GN7V-58263 or Leave_GN7V-53393 or Leave_GN7V-66714.
- Leave_HCO3 + Leave_PROTON ⇌ Leave_CARBON-DIOXIDE + Leave_WATER in the cytosol. Leave R RXN0-5224 c, no gene assigned.
- Leave_PYRIDOXAL_PHOSPHATE + Leave_WATER → Leave_PYRIDOXAL + Leave_Pi in the cytosol. Leave R 3.1.3.74-RXN c, encoded by Leave_GN7V-64664 or Leave_GN7V-64792 or Leave_GN7V-64830 or Leave_GN7V-64856 or Leave_GN7V-65036 or Leave_GN7V-65099 or Leave_GN7V-65276 or Leave_GN7V-65544 or Leave_GN7V-65714 or Leave_GN7V-65716 or Leave_GN7V-66131 or Leave_GN7V-66426 or Leave_GN7V-66597 or Leave_GN7V-66619 or Leave_GN7V-66730 or Leave_GN7V-67069 or Leave_GN7V-67131 or Leave_GN7V-67228 or Leave_GN7V-67273.
- Leave_NADP + Leave_PYRIDOXINE ⇌ Leave_NADPH + Leave_PROTON + Leave_PYRIDOXAL in the cytosol. Leave R PYRIDOXINE-4-DEHYDROGENASE-RXN c, encoded by Leave_GN7V-47770 or Leave_GN7V-58499 or Leave_GN7V-65942.
- Leave_GLT + Leave_NADP + Leave_WATER ⇌ Leave_2-KETOGLUTARATE + Leave_AMMONIUM + Leave_NADPH + Leave_PROTON in the cytosol. Leave R GLUTAMATE-DEHYDROGENASE-NADP+-RXN c, encoded by Leave_GN7V-43745 or Leave_GN7V-45912 or Leave_GN7V-50276 or Leave_GN7V-53809 or Leave_GN7V-63547 or Leave_GN7V-63988.
- Leave_AMMONIUM + Leave_ATP + Leave_GLT → Leave_ADP + Leave_GLN + Leave_PROTON + Leave_Pi in the cytosol. Leave R GLUTAMINESYN-RXN c, encoded by Leave_GN7V-47920 or Leave_GN7V-50185 or Leave_GN7V-50283 or Leave_GN7V-53236 or Leave_GN7V-55666 or Leave_GN7V-56667 or Leave_GN7V-56833 or Leave_GN7V-56947 or Leave_GN7V-57534 or Leave_GN7V-60144 or Leave_GN7V-61211 or Leave_GN7V-61885 or Leave_GN7V-63540 or Leave_GN7V-63589.
- Leave_ATP + Leave_GLN + Leave_L-ASPARTATE + Leave_WATER → Leave_AMP + Leave_ASN + Leave_GLT + Leave_PPI + Leave_PROTON in the cytosol. Leave R ASNSYNB-RXN c, encoded by Leave_GN7V-64627 or Leave_GN7V-65032 or Leave_GN7V-45656 or Leave_GN7V-47939 or Leave_GN7V-52289 or Leave_GN7V-53237 or Leave_GN7V-56809 or Leave_GN7V-60301 or Leave_GN7V-62859.
- Leave_ASN + Leave_WATER → Leave_AMMONIUM + Leave_L-ASPARTATE in the cytosol. Leave R ASPARAGHYD-RXN c, encoded by Leave_GN7V-45075 or Leave_GN7V-50587 or Leave_GN7V-49592 or Leave_GN7V-55296 or Leave_GN7V-42716 or Leave_GN7V-53100 or Leave_GN7V-62762.
- Leave_AMMONIUM + Leave_ATP + Leave_XANTHOSINE-5-PHOSPHATE → Leave_AMP + Leave_GMP + Leave_PPI + 2 Leave_PROTON in the cytosol. Leave R GMP-SYN-NH3-RXN c, no gene assigned.
- Leave_ATP + Leave_GMP → Leave_ADP + Leave_GDP in the cytosol. Leave R GUANYL-KIN-RXN c, encoded by Leave_GN7V-66692 or Leave_GN7V-40631 or Leave_GN7V-50096 or Leave_GN7V-50294 or Leave_GN7V-50818 or Leave_GN7V-56129 or Leave_GN7V-56831.
- Leave_GDP + Leave_Red-Thioredoxin → Leave_DGDP + Leave_Ox-Thioredoxin + Leave_WATER in the cytosol. Leave R GDPREDUCT-RXN c, no gene assigned.
- Leave_Ox-Thioredoxin + 2 Leave_PROTON + 2 Leave_Reduced-ferredoxins → 2 Leave_Oxidized-ferredoxins + Leave_Red-Thioredoxin in the cytosol. Leave R RXN-9944 c, encoded by Leave_GN7V-66867 or Leave_GN7V-67232 or Leave_GN7V-52955 or Leave_GN7V-60871.
- Leave_GLT + 2 Leave_Oxidized-ferredoxins + Leave_WATER → Leave_2-KETOGLUTARATE + Leave_AMMONIUM + 2 Leave_PROTON + 2 Leave_Reduced-ferredoxins in the cytosol. Leave R RXN-12878 c, encoded by Leave_GN7V-61857 or Leave_GN7V-43205.
- Leave_AMMONIUM + Leave_ATP + Leave_UTP → Leave_ADP + Leave_CTP + 2 Leave_PROTON + Leave_Pi in the cytosol. Leave R RXN-14325 c, no gene assigned.
- Leave_ARG + Leave_PROTON → Leave_AGMATHINE + Leave_CARBON-DIOXIDE in the cytosol. Leave R ARGDECARBOX-RXN c, encoded by Leave_GN7V-43021 or Leave_GN7V-52890 or Leave_GN7V-57005.
- Leave_AGMATHINE + Leave_WATER → Leave_PUTRESCINE + Leave_UREA in the cytosol. Leave R AGMATIN-RXN c, no gene assigned.
- Leave_OXYGEN-MOLECULE + Leave_PUTRESCINE + Leave_WATER → Leave_4-AMINO-BUTYRALDEHYDE + Leave_AMMONIUM + Leave_HYDROGEN-PEROXIDE in the cytosol. Leave R PUTRESCINE-OXIDASE-RXN c, encoded by Leave_GN7V-52332 or Leave_GN7V-46177 or Leave_GN7V-54873.
- Leave_4-AMINO-BUTYRALDEHYDE + Leave_NAD + Leave_WATER → Leave_4-AMINO-BUTYRATE + Leave_NADH + 2 Leave_PROTON in the cytosol. Leave R AMINOBUTDEHYDROG-RXN c, encoded by Leave_GN7V-64493 or Leave_GN7V-50376 or Leave_GN7V-48797.
- Leave_NADH + Leave_OH-PYR + Leave_PROTON → Leave_GLYCERATE + Leave_NAD in the cytosol. Leave R GLYCERATE-DEHYDROGENASE-RXN c, encoded by Leave_GN7V-52671 or Leave_GN7V-46541 or Leave_GN7V-65787 or Leave_GN7V-66173.
- Leave_DTDP-RHAMNOSE + Leave_NAD → Leave_DTDP-DEOH-DEOXY-GLUCOSE + Leave_NADH + Leave_PROTON in the cytosol. Leave R DTDPRHAMSYNTHMULTI-RXN c, encoded by Leave_GN7V-50085 or Leave_GN7V-49040 or Leave_GN7V-63844.
- Leave_DTDP-DEOH-DEOXY-GLUCOSE + Leave_NADPH + Leave_PROTON → Leave_DTDP-RHAMNOSE + Leave_NADP in the cytosol. Leave R RXN-5461 c, encoded by Leave_GN7V-50085 or Leave_GN7V-49040 or Leave_GN7V-63844.
- Leave_GLC-6-P + Leave_NADP → Leave_D-6-P-GLUCONO-DELTA-LACTONE + Leave_NADPH + Leave_PROTON in the cytosol. Leave R GLU6PDEHYDROG-RXN c, encoded by Leave_GN7V-45131 or Leave_GN7V-46335 or Leave_GN7V-47220 or Leave_GN7V-49684 or Leave_GN7V-53637 or Leave_GN7V-55001 or Leave_GN7V-57152 or Leave_GN7V-60757 or Leave_GN7V-61008 or Leave_GN7V-63790.
- Leave_D-6-P-GLUCONO-DELTA-LACTONE + Leave_WATER → Leave_CPD-2961 + Leave_PROTON in the cytosol. Leave R 6PGLUCONOLACT-RXN c, encoded by Leave_GN7V-43815 or Leave_GN7V-46258 or Leave_GN7V-53560 or Leave_GN7V-59532 or Leave_GN7V-60776 or Leave_GN7V-63712.
- Leave_CPD-2961 + Leave_NADP → Leave_CARBON-DIOXIDE + Leave_NADPH + Leave_RIBULOSE-5P in the cytosol. Leave R RXN-9952 c, encoded by Leave_GN7V-49806 or Leave_GN7V-62523 or Leave_GN7V-52307 or Leave_GN7V-43181 or Leave_GN7V-41617.
- Leave_NADPH + Leave_OXIDIZED-GLUTATHIONE + Leave_PROTON → 2 Leave_GLUTATHIONE + Leave_NADP in the cytosol. Leave R GLUTATHIONE-REDUCT-NADPH-RXN c, encoded by Leave_GN7V-65802 or Leave_GN7V-67290 or Leave_GN7V-43768 or Leave_GN7V-49552 or Leave_GN7V-51135 or Leave_GN7V-58185 or Leave_GN7V-60196.
- 2 Leave_GLUTATHIONE + Leave_L-DEHYDRO-ASCORBATE → Leave_ASCORBATE + Leave_OXIDIZED-GLUTATHIONE + Leave_PROTON in the cytosol. Leave R 1.8.5.1-RXN c, encoded by Leave_GN7V-48942 or Leave_GN7V-52337 or Leave_GN7V-63623 or Leave_GN7V-64803 or Leave_GN7V-65178 or Leave_GN7V-65483 or Leave_GN7V-65850 or Leave_GN7V-65899 or Leave_GN7V-66048 or Leave_GN7V-66098 or Leave_GN7V-66117 or Leave_GN7V-66372 or Leave_GN7V-66404 or Leave_GN7V-66953 or Leave_GN7V-67173 or Leave_GN7V-63573.
- Leave_ASCORBATE + Leave_HYDROGEN-PEROXIDE + Leave_PROTON → Leave_L-DEHYDRO-ASCORBATE + 2 Leave_WATER in the cytosol. Leave R RXN-12440 c, encoded by Leave_GN7V-51371 or Leave_GN7V-66646 or Leave_GN7V-67004 or Leave_GN7V-66229 or Leave_GN7V-64993 or Leave_GN7V-57833 or Leave_GN7V-51428 or Leave_GN7V-51969 or Leave_GN7V-41889 or Leave_GN7V-53242 or Leave_GN7V-46867 or Leave_GN7V-66899 or Leave_GN7V-61834 or Leave_GN7V-41364 or Leave_GN7V-44035 or Leave_GN7V-59729 or Leave_GN7V-63811 or Leave_GN7V-56637.
- Leave_CPD-8999 + Leave_WATER → Leave_CPD-85 + Leave_PROTON + Leave_Pi in the cytosol. Leave R 3.1.3.77-RXN c, encoded by Leave_GN7V-65325 or Leave_GN7V-47253 or Leave_GN7V-59159 or Leave_GN7V-63574.
- Leave_CPD-85 + Leave_OXYGEN-MOLECULE → Leave_CPD-479 + Leave_FORMATE + Leave_PROTON in the cytosol. Leave R R147-RXN c, encoded by Leave_GN7V-58414 or Leave_GN7V-62057 or Leave_GN7V-43457 or Leave_GN7V-46096 or Leave_GN7V-53498.
- Leave_2-KETO-GLUTARAMATE + Leave_MET ⇌ Leave_CPD-479 + Leave_GLN in the cytosol. Leave R RXN-15650 c, encoded by Leave_GN7V-50389 or Leave_GN7V-56211 or Leave_GN7V-43823 or Leave_GN7V-42211 or Leave_GN7V-47986.
- Leave_GLN + Leave_WATER → Leave_AMMONIUM + Leave_GLT in the cytosol. Leave R GLUTAMIN-RXN c, encoded by Leave_GN7V-62829 or Leave_GN7V-62090 or Leave_GN7V-61857 or Leave_GN7V-43205 or Leave_GN7V-64537 or Leave_GN7V-64627 or Leave_GN7V-65032 or Leave_GN7V-65751 or Leave_GN7V-65991 or Leave_GN7V-41274 or Leave_GN7V-42050 or Leave_GN7V-43803 or Leave_GN7V-44377 or Leave_GN7V-45656 or Leave_GN7V-46118 or Leave_GN7V-47631 or Leave_GN7V-47785 or Leave_GN7V-47939 or Leave_GN7V-48118 or Leave_GN7V-49924 or Leave_GN7V-52289 or Leave_GN7V-53237 or Leave_GN7V-56809 or Leave_GN7V-60301 or Leave_GN7V-62859.
- Leave_ATP + Leave_GLT-tRNAs + Leave_GLT + Leave_PROTON → Leave_AMP + Leave_Charged-GLT-tRNAs + Leave_PPI in the cytosol. Leave R GLURS-RXN c, encoded by Leave_GN7V-66667 or Leave_GN7V-40866 or Leave_GN7V-41380 or Leave_GN7V-50443 or Leave_GN7V-52622 or Leave_GN7V-61448.
- Leave_IMP + Leave_PPI → Leave_HYPOXANTHINE + Leave_PRPP in the cytosol. Leave R HYPOXANPRIBOSYLTRAN-RXN c, encoded by Leave_GN7V-46076 or Leave_GN7V-51207.
- Leave_HYPOXANTHINE + Leave_NAD + Leave_WATER → Leave_NADH + Leave_PROTON + Leave_XANTHINE in the cytosol. Leave R RXN-7682 c, encoded by Leave_GN7V-50741 or Leave_GN7V-55842.
- Leave_MALONYL-COA + 2 Leave_NADH + 3 Leave_PROTON + Leave_STEAROYL-COA → Leave_CARBON-DIOXIDE + Leave_CO-A + Leave_CPD-9965 + 2 Leave_NAD + Leave_WATER in the cytosol. Leave R ICOSANOYL-COA-SYNTHASE-RXN-NAD c, encoded by Leave_GN7V-52410 or Leave_GN7V-64364 or Leave_GN7V-62654 or Leave_GN7V-47295 or Leave_GN7V-63250 or Leave_GN7V-62192 or Leave_GN7V-44162 or Leave_GN7V-48266 or Leave_GN7V-54198 or Leave_GN7V-54131 or Leave_GN7V-40991 or Leave_GN7V-52669 or Leave_GN7V-43123 or Leave_GN7V-52953 or Leave_GN7V-58706.
- Leave_ATP + Leave_CIT + Leave_CO-A → Leave_ACETYL-COA + Leave_ADP + Leave_OXALACETIC_ACID + Leave_Pi in the cytosol. Leave R ATP-CITRATE-PRO-S--LYASE-RXN c, encoded by Leave_GN7V-40936 or Leave_GN7V-45274 or Leave_GN7V-48631 or Leave_GN7V-53058 or Leave_GN7V-53768 or Leave_GN7V-57385 or Leave_GN7V-58292 or Leave_GN7V-59896 or Leave_GN7V-60578 or Leave_GN7V-62431 or Leave_GN7V-63846.
- Leave_ACETYL-COA + Leave_SER → Leave_ACETYLSERINE + Leave_CO-A in the cytosol. Leave R SERINE-O-ACETTRAN-RXN c, encoded by Leave_GN7V-44308 or Leave_GN7V-44907 or Leave_GN7V-51161 or Leave_GN7V-52357 or Leave_GN7V-53129 or Leave_GN7V-54891 or Leave_GN7V-55149 or Leave_GN7V-57443 or Leave_GN7V-62125 or Leave_GN7V-63283 or Leave_GN7V-63617 or Leave_GN7V-63880.
- Leave_ACETYLSERINE + Leave_HS → Leave_ACET + Leave_CYS + Leave_PROTON in the cytosol. Leave R ACSERLY-RXN c, encoded by Leave_GN7V-50667 or Leave_GN7V-42479 or Leave_GN7V-51730 or Leave_GN7V-63511 or Leave_GN7V-57535 or Leave_GN7V-44668 or Leave_GN7V-56155 or Leave_GN7V-49692 or Leave_GN7V-42488 or Leave_GN7V-63010 or Leave_GN7V-52588 or Leave_GN7V-63498 or Leave_GN7V-47216 or Leave_GN7V-42587 or Leave_GN7V-47574 or Leave_GN7V-54571 or Leave_GN7V-56201 or Leave_GN7V-48837 or Leave_GN7V-58988.
- Leave_ATP + Leave_CYS-tRNAs + Leave_CYS + Leave_PROTON → Leave_AMP + Leave_Charged-CYS-tRNAs + Leave_PPI in the cytosol. Leave R CYSTEINE--TRNA-LIGASE-RXN c, encoded by Leave_GN7V-43326 or Leave_GN7V-44131 or Leave_GN7V-44973 or Leave_GN7V-52360 or Leave_GN7V-55541.
- Leave_PPI + Leave_WATER → Leave_PROTON + 2 Leave_Pi in the cytosol. Leave R INORGPYROPHOSPHAT-RXN c, encoded by Leave_GN7V-46444 or Leave_GN7V-49466 or Leave_GN7V-46090 or Leave_GN7V-64113 or Leave_GN7V-62885 or Leave_GN7V-45335 or Leave_GN7V-56475 or Leave_GN7V-59272 or Leave_GN7V-47792 or Leave_GN7V-47565 or Leave_GN7V-47076 or Leave_GN7V-53102 or Leave_GN7V-53619 or Leave_GN7V-65081 or Leave_GN7V-65632 or Leave_GN7V-66359 or Leave_GN7V-41666 or Leave_GN7V-42119 or Leave_GN7V-43763 or Leave_GN7V-45923 or Leave_GN7V-49114 or Leave_GN7V-49735 or Leave_GN7V-50412 or Leave_GN7V-51924 or Leave_GN7V-52041 or Leave_GN7V-52653 or Leave_GN7V-52861 or Leave_GN7V-54500 or Leave_GN7V-55259 or Leave_GN7V-55782 or Leave_GN7V-56148 or Leave_GN7V-56190 or Leave_GN7V-56434 or Leave_GN7V-58080 or Leave_GN7V-59401 or Leave_GN7V-59535 or Leave_GN7V-60217 or Leave_GN7V-60448 or Leave_GN7V-60665 or Leave_GN7V-61407 or Leave_GN7V-63272 or Leave_GN7V-64459.
- Leave_ARG-tRNAs + Leave_ARG + Leave_ATP + Leave_PROTON → Leave_AMP + Leave_Charged-ARG-tRNAs + Leave_PPI in the cytosol. Leave R ARGININE--TRNA-LIGASE-RXN c, encoded by Leave_GN7V-44795 or Leave_GN7V-44963 or Leave_GN7V-54401 or Leave_GN7V-59835 or Leave_GN7V-60250.